AGORA 1.03 Stenotrophomonas rhizophila PCA13: Aminobenzoate degradation
Organism: Stenotrophomonas rhizophila PCA13
3 reactions and 4 genes.

1. 4 hydroxybenzoate carboxy lyase phenol forming (4HBZCL)
   4-hydroxybenzoate + proton ⇌ carbon dioxide + Phenol  (cytosol)
   Genes: g.245260.CDS.1108

2. 4-Nitrophenyl phosphate phosphohydrolase (4NTPPH2)
   4-nitrophenyl phosphate(2-) + Water → proton + hydrogenphosphate + 4-Hydroxynitrobenzene, p-Nitrophenol  (cytosol)
   Genes: g.245260.CDS.1198 or g.245260.CDS.2006

3. Acylamide aminohydrolase (BZAMAH)
   Benzamide + Water → benzoate + Ammonium  (cytosol)
   Genes: g.245260.CDS.1326

Genes: g.245260.CDS.1108, g.245260.CDS.1198, g.245260.CDS.2006, g.245260.CDS.1326